# Fatty acid degradation - Listeria monocytogenes 10403S (serotype 1/2a)
KEGG pathway lmt00071
Organism: Listeria monocytogenes 10403S (serotype 1/2a) (Prokaryotes > Bacteria > Bacilli > Listeria)
Genes are placed on KEGG's reference pathway by orthology. The organism may not use every step.
Class: Metabolism > Lipid metabolism

## Reactions
3-Oxohexanoyl-CoA <=> Butanoyl-CoA + Acetyl-CoA. Acetyl-CoA + Butanoyl-CoA <=> CoA + 3-Oxohexanoyl-CoA (R01177, EC 2.3.1.9). Catalysed by acetyl-CoA C-acetyltransferase: LMRG_00866.
Acetoacetyl-CoA <=> Acetyl-CoA. 2 Acetyl-CoA <=> CoA + Acetoacetyl-CoA (R00238, EC 2.3.1.9). Catalysed by acetyl-CoA C-acetyltransferase: LMRG_00866.
Primary alcohol <=> Aldehyde. Primary alcohol + NAD+ <=> Aldehyde + NADH + H+ (R00623, EC 1.1.1.1). Catalysed by acetaldehyde dehydrogenase / alcohol dehydrogenase: LMRG_01332.
